Purine metabolism in Helicobacter pylori oki828
Subsystem of 1382926.3 (emmamglass/PATHGENN), a genome-scale metabolic model of Helicobacter pylori oki828. It holds 54 reactions and 40 genes.
The model file names no subsystems; reactions are grouped by the subsystem or pathway that their identifiers have in BiGG, VMH, KEGG or MetaCyc, so a group may be only a fragment of its pathway.
The model names genes by KEGG entries, such as hsd:SD1D_2073. These are probably homologs, not this organism's own genes.

reaction | equation | compartment | EC | gene rule | PMID
rxn32378_c: 2'-Deoxyguanosine 5'-monophosphate phosphohydrolase | dGMP + H2O => Deoxyguanosine + Phosphate | cytosol | 3.1.3.5 | hsd:SD1D_2073 or hpye:HPOKI154_04725 or tnr:Thena_1171 | -
rxn33474_c: 2'-Deoxyadenosine 5'-monophosphate phosphohydrolase | dAMP + H2O => Deoxyadenosine + Phosphate | cytosol | 3.1.3.5 | hsd:SD1D_2073 or hpye:HPOKI154_04725 or tnr:Thena_1171 | -
rxn30429_c: 2'-Deoxyguanosine 5'-diphosphate:oxidized-thioredoxin | GDP + trdrd <=> dGDP + H2O + trdox | cytosol | 1.17.4.1 | hpyh:HPOKI828_03440 or hpyd:HPOKI128_05135 | -
rxn32939_c: Dgmp Phosphotransferase | ATP + H+ + dGMP <=> ADP + dGDP | cytosol | 2.7.4.12, 2.7.4.8 | hpp:HPP12_0318 | -
rxn33383_c: Dgdp Phosphotransferase | ATP + dGDP <=> dGTP + ADP | cytosol | 2.7.4.6 | hpye:HPOKI154_01065 | -
rxn30428_c: 2'-Deoxyadenosine 5'-diphosphate:oxidized-thioredoxin | ADP + trdrd <=> dADP + H2O + trdox | cytosol | 1.17.4.1 | hpyh:HPOKI828_03440 or hpyd:HPOKI128_05135 | -
rxn32473_c: Atp:Damp Phosphotransferase | ATP + H+ + dAMP <=> ADP + dADP | cytosol | 2.7.4.11, 2.7.4.3 | hpyd:HPOKI128_02945 | -
rxn31847_c: Dadp Phosphotransferase | ATP + dADP <=> dATP + ADP | cytosol | 2.7.4.6 | hpye:HPOKI154_01065 | -
rxn19339_c: 2',3'-Cyclic GMP 3'-nucleotidohydrolase | 2',3'-Cyclic GMP + H2O <=> Gp + H+ | cytosol | 3.1.4.16 | hpye:HPOKI154_00605 or hpyh:HPOKI828_06250 | -
rxn17765_c: 3'-nucleotidase (GMP) | H2O + Gp => Guanosine + Phosphate | cytosol | 3.1.3.6 | hpye:HPOKI154_00605 or hpyh:HPOKI828_06250 | -
rxn30908_c: 5'-AMP nucleotidase | H2O + GMP <=> Phosphate + Guanosine | cytosol | 3.1.3.5 | hpye:HPOKI154_04725 or tnr:Thena_1171 | -
rxn19338_c: 2',3'-Cyclic AMP 3'-nucleotidohydrolase | 2',3'-Cyclic AMP + H2O <=> 3'-AMP + H+ | cytosol | 3.1.4.16 | hpye:HPOKI154_00605 or hpyh:HPOKI828_06250 | -
rxn17763_c: 3'-Adenosine monophosphate phosphohydrolase | H2O + 3'-AMP => Adenosine + Phosphate | cytosol | 3.1.3.6 | hpye:HPOKI154_00605 or hpyh:HPOKI828_06250 | -
rxn30188_c: Purine Nucleoside Phosphorylase | Phosphate + Adenosine <=> Adenine + Ribose 1-phosphate | cytosol | 2.4.2.1 | grl:LPB144_01320 or hpu:HPCU_05995 | -
rxn38024_c: ADENPRIBOSYLTRAN-RXN | PRPP + Adenine => PPi + AMP + H+ | cytosol | 2.4.2.7, 2.4.2.8 | syf:Synpcc7942_2454 or hpye:HPOKI154_02935 | -
rxn01859_c: Deoxyadenosine:orthophosphate ribosyltransferase | Adenine + deoxyribose-1-phosphate => Phosphate + Deoxyadenosine | cytosol | 2.4.2.1 | grl:LPB144_01320 or hpu:HPCU_05995 | -
rxn01358_c: Inosine:Phosphate Alpha-D-Ribosyltransferase | HYXN + Ribose 1-phosphate => Inosine + Phosphate | cytosol | 2.4.2.1, 2.4.2.15 | grl:LPB144_01320 or hpu:HPCU_05995 | -
rxn30907_c: 5'-AMP nucleotidase | H2O + IMP <=> Phosphate + Inosine | cytosol | 3.1.3.5, 3.1.3.99 | hpye:HPOKI154_04725 or tnr:Thena_1171 | -
rxn33382_c: Xanthosine:Orthophosphate Ribosyltransferase | XAN + Ribose 1-phosphate => Xanthosine + Phosphate | cytosol | 2.4.2.-, 2.4.2.1 | grl:LPB144_01320 or hpu:HPCU_05995 | -
rxn30189_c: Purine Nucleoside Phosphorylase | Guanine + Ribose 1-phosphate => Phosphate + Guanosine | cytosol | 2.4.2.1, 2.4.2.15 | grl:LPB144_01320 or hpu:HPCU_05995 | -
rxn33490_c: Sulfate Adenylyltransferase | APS + PPi => ATP + Sulfate | cytosol | 2.7.7.4 | ccoi:YSU_00810 or ahu:A6A40_03165 or brk:CWS35_01960 or mets:DK389_15160 or pmob:HG718_01310 or bra:BRADO1063 | -
rxn38233_c: 3.6.4.9-RXN | H2O + ATP => ADP + Phosphate + H+ | cytosol | 3.6.1.15, 3.6.1.3, 3.6.1.5 | hpyh:HPOKI828_01970 or hpyh:HPOKI828_07540 or mmet:MCMEM_1767 or abt:ABED_0456 | -
rxn33193_c: Gtp Diphosphokinase | ATP + GTP <=> Guanosine 5'-triphosphate,3'-diphosphate + AMP + 2 H+ | cytosol | 2.7.6.5 | hpyh:HPOKI828_03930 | -
rxn33412_c: Guanosine-5'-Triphosphate,3'-Diphosphate Pyrophosphatase | H2O + Guanosine 5'-triphosphate,3'-diphosphate => Phosphate + H+ + Guanosine 3',5'-bis(diphosphate) | cytosol | 3.6.1.11, 3.6.1.40 | hpyd:HPOKI128_01515 | -
rxn33062_c: Guanosine-3',5'-bis(diphosphate) 3'-pyrophosphohydrolase | Guanosine 3',5'-bis(diphosphate) + H2O => PPi + GDP | cytosol | 3.1.7.2 | hpyh:HPOKI828_03930 | -
rxn32386_c: Diphosphate 5-Phospho-Alpha-D-Ribosyltransferase | Guanine + PRPP => GMP + PPi + H+ | cytosol | 2.4.2.22, 2.4.2.7, 2.4.2.8 | syf:Synpcc7942_2454 or hpye:HPOKI154_02935 or hpye:HPOKI154_03730 | -
rxn32176_c: Guanylate Kinase | ATP + H+ + GMP <=> ADP + GDP | cytosol | 2.7.4.8 | hpp:HPP12_0318 | -
rxn00837_c: Inosine-5'-Phosphate:Nadp+ Oxidoreductase (Aminating) | NADPH + 2 H+ + GMP => NADP + NH3 + IMP | cytosol | 1.6.6.8, 1.7.1.7 | hpyh:HPOKI828_04350 | -
rxn27944_c: IMP dehydrogenase | IMP + H2O + NAD <=> XMP + NADH + H+ | cytosol | 1.1.1.205 | hpp:HPP12_0836 | -
rxn27919_c: Gmp Synthetase | ATP + NH3 + XMP => PPi + AMP + 3 H+ + GMP | cytosol | 6.3.4.1, 6.3.5.2 | hpye:HPOKI154_05185 | -
rxn38134_c: GMP synthase | H2O + ATP + L-Glutamine + XMP => PPi + AMP + L-Glutamate + 3 H+ + GMP | cytosol | 6.3.5.2 | hpye:HPOKI154_05185 | -
rxn33762_c: Xanthosine 5'-Phosphate Phosphohydrolase | H2O + XMP => Phosphate + Xanthosine | cytosol | 3.1.3.5 | hpye:HPOKI154_04725 or tnr:Thena_1171 | -
rxn27686_c: ADENYLOSUCCINATE-SYNTHASE-RXN | GTP + L-Aspartate + IMP => Adenylosuccinate + Phosphate + GDP + 2 H+ | cytosol | 6.3.4.4 | hpye:HPOKI154_01400 | -
rxn27708_c: 6-N-(1,2-dicarboxyethyl)AMP AMP-lyase | Adenylosuccinate <=> AMP + Fumarate | cytosol | 4.3.2.2 | hpyh:HPOKI828_05535 | -
rxn35698_c: 6-N-(1,2-Dicarboxyethyl)Amp Amp-Lyase | SAICAR <=> Fumarate + AICAR | cytosol | 4.3.2.2 | hpyh:HPOKI828_05535 | -
rxn03039_c: 1-(5'-Phosphoribosyl)-5-Amino-4-Imidazolecarboxamide:Pyrophosphate Phosphoribosyltransferase | 5-Amino-4-imidazolecarboxyamide + PRPP => AICAR + PPi + H+ | cytosol | 2.4.2.7 | syf:Synpcc7942_2454 or hpye:HPOKI154_02935 | -
rxn35429_c: Adenylate Cyclase, Nucleus | ATP => cAMP + PPi + H+ | cytosol | 4.6.1.1 | oni:Osc7112_4342 or cyc:PCC7424_5806 | -
rxn35432_c: Adenosine 3',5'-Phosphate 5'-Nucleotidohydrolase, Nucleus | H2O + cAMP => AMP + H+ | cytosol | 3.1.4.17, 3.1.4.53 | nga:Ngar_c25140 | -
rxn35443_c: Guanylate Cyclase, Nucleus | GTP => cGMP + PPi + H+ | cytosol | 4.6.1.1, 4.6.1.2 | oni:Osc7112_4342 or cyc:PCC7424_5806 | -
rxn27685_c: Adenylokinase | ATP + AMP + H+ <=> 2 ADP | cytosol | 2.7.4.3 | hpyd:HPOKI128_02945 | -
rxn01446_c: Deoxyguanosine:orthophosphate ribosyltransferase | Guanine + deoxyribose-1-phosphate => Phosphate + Deoxyguanosine | cytosol | 2.4.2.1, 2.4.2.4 | grl:LPB144_01320 or hpu:HPCU_05995 | -
rxn01985_c: Deoxyinosine:orthophosphate ribosyltransferase | HYXN + deoxyribose-1-phosphate => Deoxyinosine + Phosphate | cytosol | 2.4.2.1, 2.4.2.4 | grl:LPB144_01320 or hpu:HPCU_05995 | -
rxn27688_c: Adenylylsulfate Kinase | ATP + APS <=> 3-phosphoadenylylsulfate + ADP + H+ | cytosol | 2.7.1.25 | ahu:A6A40_03165 or brk:CWS35_01960 or pmob:HG718_01310 or bra:BRADO1063 | -
rxn28560_c: Adp-Ribose Pyrophosphatase | ADPribose + H2O => ribose-5-phosphate + AMP + 2 H+ | cytosol | 3.6.1.-, 3.6.1.13, 3.6.1.21 | ndo:DDD_3093 | -
rxn27916_c: Phosphoribosylglycinamide Synthetase | 5-Phosphoribosylamine + ATP + Glycine => GAR + ADP + Phosphate + H+ | cytosol | 6.3.4.13 | hpyh:HPOKI828_06140 | -
rxn35431_c: APS:ATP adenylyltransferase | ATP + APS => AppppA + Sulfate + H+ | cytosol | 2.7.7.53 | trl:A3L10_05800 or hex:HPF57_0760 | -
rxn35428_c: ADP:ATP adenylyltransferase | ATP + ADP => Phosphate + H+ + AppppA | cytosol | 2.7.7.53 | trl:A3L10_05800 or hex:HPF57_0760 | -
rxn19141_c: Allantoinase | (S)-(+)-allantoin + H2O => Allantoate + H+ | cytosol | 3.5.2.5 | elq:Ga0102493_11601 | -
rxn31973_c: 5'-Nucleotidase | H2O + AMP => Phosphate + Adenosine | cytosol | 3.1.3.5 | hpye:HPOKI154_04725 or tnr:Thena_1171 | -
rxn33365_c: Xmp:Pyrophosphate Phosphoribosyltransferase | PRPP + XAN => PPi + H+ + XMP | cytosol | 2.4.2.22, 2.4.2.8 | hpye:HPOKI154_03730 | -
rxn33573_c: ATP:IDP phosphotransferase | IDP + ATP <=> ITP + ADP | cytosol | 2.7.4.6 | hpye:HPOKI154_01065 | -
rxn14393_c: ATP:ADP phosphatransferase | => | several | - | hpye:HPOKI154_01065 | - Closed in the default model.
rxn33024_c: Gdp Phosphotransferase | ATP + GDP <=> ADP + GTP | cytosol | 2.7.4.6 | hpye:HPOKI154_01065 | -
rxn02517_c: Atp:Didp Phosphotransferase | dIDP + ATP <=> dITP + ADP | cytosol | 2.7.4.6 | hpye:HPOKI154_01065 | -

Genes: hpp:HPP12_0836, hsd:SD1D_2073, hpye:HPOKI154_04725, tnr:Thena_1171, hpyh:HPOKI828_03440, hpyd:HPOKI128_05135, hpye:HPOKI154_00605, hpyh:HPOKI828_06250, ccoi:YSU_00810, ahu:A6A40_03165, brk:CWS35_01960, mets:DK389_15160, pmob:HG718_01310, bra:BRADO1063, hpyh:HPOKI828_01970, hpyh:HPOKI828_07540, mmet:MCMEM_1767, abt:ABED_0456, hpyh:HPOKI828_03930, syf:Synpcc7942_2454, hpye:HPOKI154_02935, hpye:HPOKI154_03730, oni:Osc7112_4342, cyc:PCC7424_5806, hpyd:HPOKI128_02945, hpye:HPOKI154_01400, grl:LPB144_01320, hpu:HPCU_05995, hpp:HPP12_0318, nga:Ngar_c25140, ndo:DDD_3093, hpyh:HPOKI828_04350, hpye:HPOKI154_05185, hpyh:HPOKI828_06140, hpyh:HPOKI828_05535, trl:A3L10_05800, hex:HPF57_0760, hpyd:HPOKI128_01515, elq:Ga0102493_11601, hpye:HPOKI154_01065